A KEGG organism pathway
Organism: Salmonella enterica subsp. enterica serovar Gallinarum 287/91 (Prokaryotes > Bacteria > Enterobacteria > Salmonella)
The steps and any description are KEGG's general ones. This genome's genes are matched to them by orthology.

Reaction sequence 1 (genes listed for only part of it)
1) Sulfur-carrier protein => Adenylyl-[sulfur-carrier protein]. Sulfur-carrier protein + ATP <=> Adenylyl-[sulfur-carrier protein] + Diphosphate (R07459, EC 2.7.7.73). Catalysed by sulfur carrier protein ThiS adenylyltransferase: thiF (SG3444).
2) Adenylyl-[sulfur-carrier protein] => Thiocarboxy-[sulfur-carrier protein]. [Enzyme]-S-sulfanylcysteine + Adenylyl-[sulfur-carrier protein] + Reduced acceptor <=> AMP + Thiocarboxy-[sulfur-carrier protein] + [Enzyme]-cysteine + Acceptor (R07461, EC 2.8.1.4). Catalysed by tRNA uracil 4-sulfurtransferase: thiI (SG0436).
3) New starting compound: L-Tyrosine => Iminoglycine. L-Tyrosine + S-Adenosyl-L-methionine + Reduced acceptor <=> Iminoglycine + 4-Cresol + 5'-Deoxyadenosine + L-Methionine + Acceptor (R10246, EC 4.1.99.19). Catalysed by 2-iminoacetate synthase: thiH (SG3447).
4) 1-Deoxy-D-xylulose 5-phosphate + Iminoglycine + Thiocarboxy-[sulfur-carrier protein] => 2-[(2R,5Z)-2-Carboxy-4-methylthiazol-5(2H)-ylidene]ethyl phosphate. 1-Deoxy-D-xylulose 5-phosphate + Iminoglycine + Thiocarboxy-[sulfur-carrier protein] <=> 2-[(2R,5Z)-2-Carboxy-4-methylthiazol-5(2H)-ylidene]ethyl phosphate + Sulfur-carrier protein + 2 H2O (R10247, EC 2.8.1.10). Catalysed by thiazole synthase: thiG (SG3446).
5) 2-[(2R,5Z)-2-Carboxy-4-methylthiazol-5(2H)-ylidene]ethyl phosphate => 2-(2-Carboxy-4-methylthiazol-5-yl)ethyl phosphate. Reaction R09977. No gene is listed for this step.
6) New starting compound: Aminoimidazole ribotide => 4-Amino-2-methyl-5-(phosphooxymethyl)pyrimidine. Aminoimidazole ribotide + S-Adenosyl-L-methionine <=> 4-Amino-2-methyl-5-(phosphooxymethyl)pyrimidine + 5'-Deoxyadenosine + L-Methionine + Formate + CO (R03472, EC 4.1.99.17). Catalysed by phosphomethylpyrimidine synthase: thiC (SG3442).
7) 4-Amino-2-methyl-5-(phosphooxymethyl)pyrimidine => 4-Amino-5-hydroxymethyl-2-methylpyrimidine diphosphate. ATP + 4-Amino-2-methyl-5-(phosphooxymethyl)pyrimidine <=> ADP + 4-Amino-5-hydroxymethyl-2-methylpyrimidine diphosphate (R04509, EC 2.7.4.7). Catalysed by hydroxymethylpyrimidine/phosphomethylpyrimidine kinase: thiD (SG2179).
8) 4-Amino-5-hydroxymethyl-2-methylpyrimidine diphosphate + 2-(2-Carboxy-4-methylthiazol-5-yl)ethyl phosphate => Thiamin monophosphate. 4-Amino-5-hydroxymethyl-2-methylpyrimidine diphosphate + 2-(2-Carboxy-4-methylthiazol-5-yl)ethyl phosphate <=> Thiamin monophosphate + Diphosphate + CO2 (R10712, EC 2.5.1.3). Catalysed by thiamine-phosphate pyrophosphorylase: thiE (SG3443).
9) Thiamin monophosphate => Thiamin diphosphate. ATP + Thiamin monophosphate <=> ADP + Thiamin diphosphate (R00617, EC 2.7.4.16). Catalysed by thiamine-monophosphate kinase: thiL (SG0430).

Reaction sequence 2
1) 5-(2-Hydroxyethyl)-4-methylthiazole => 4-Methyl-5-(2-phosphooxyethyl)thiazole. ATP + 5-(2-Hydroxyethyl)-4-methylthiazole <=> ADP + 4-Methyl-5-(2-phosphooxyethyl)thiazole (R04448, EC 2.7.1.50). Catalysed by hydroxyethylthiazole kinase: thiM (SG2180).
2) New starting compound: 4-Amino-5-hydroxymethyl-2-methylpyrimidine => 4-Amino-2-methyl-5-(phosphooxymethyl)pyrimidine. ATP + 4-Amino-5-hydroxymethyl-2-methylpyrimidine <=> ADP + 4-Amino-2-methyl-5-(phosphooxymethyl)pyrimidine (R03471, EC 2.7.1.49). Catalysed by hydroxymethylpyrimidine/phosphomethylpyrimidine kinase: thiD.
3) 4-Amino-2-methyl-5-(phosphooxymethyl)pyrimidine => 4-Amino-5-hydroxymethyl-2-methylpyrimidine diphosphate. Reaction R04509 (thiD), as in step 7 of reaction sequence 1.
4) 4-Amino-5-hydroxymethyl-2-methylpyrimidine diphosphate + 4-Methyl-5-(2-phosphooxyethyl)thiazole => Thiamin monophosphate. 4-Amino-5-hydroxymethyl-2-methylpyrimidine diphosphate + 4-Methyl-5-(2-phosphooxyethyl)thiazole <=> Diphosphate + Thiamin monophosphate (R03223, EC 2.5.1.3). Catalysed by thiamine-phosphate pyrophosphorylase: thiE.

Further reactions
- Thiamin monophosphate => Thiamine. Thiamin monophosphate + H2O <=> Thiamine + Orthophosphate (R02135, EC 3.1.3.100). Catalysed by ribosome biogenesis GTPase / thiamine phosphate phosphatase: yjeQ (SG4192).
- Thiamin diphosphate => Thiamin monophosphate. Thiamin diphosphate + H2O <=> Thiamin monophosphate + Orthophosphate (R00615, EC 3.6.1.-). Catalysed by ribosome biogenesis GTPase / thiamine phosphate phosphatase: yjeQ.
- Thiamin diphosphate => Thiamin triphosphate. Thiamin diphosphate + ADP <=> Thiamin triphosphate + AMP (R11319, EC 2.7.4.3). Catalysed by adenylate kinase: adk (SG0498).
- Thiamine => Thiamin monophosphate. ATP + Thiamine <=> ADP + Thiamin monophosphate (R02134, EC 2.7.1.89). Catalysed by thiamine kinase: ycfN (SG1914).
- D-Glyceraldehyde 3-phosphate + Pyruvate => 1-Deoxy-D-xylulose 5-phosphate. Pyruvate + D-Glyceraldehyde 3-phosphate <=> 1-Deoxy-D-xylulose 5-phosphate + CO2 (R05636, EC 2.2.1.7). Catalysed by 1-deoxy-D-xylulose-5-phosphate synthase: dxs (SG0433).
- [Enzyme]-cysteine + L-Cysteine => [Enzyme]-S-sulfanylcysteine. [Enzyme]-cysteine + L-Cysteine <=> [Enzyme]-S-sulfanylcysteine + L-Alanine (R07460, EC 2.8.1.7). Catalysed by cysteine desulfurase: nifS (SG2578).

Name of this pathway: Thiamine metabolism - Salmonella enterica subsp. enterica serovar Gallinarum 287/91
KEGG pathway seg00730
Class: Metabolism > Metabolism of cofactors and vitamins

Modules complete in this genome
- Thiamine biosynthesis, prokaryotes, AIR (+ DXP/tyrosine) => TMP/TPP (M00127)
- Thiamine salvage pathway, HMP/HET => TMP (M00899)
